Nicotinate and nicotinamide metabolism in Bacillus amyloliquefaciens subsp. plantarum CAU B946
Subsystem of Path2Models BMID000000140724, a genome-scale metabolic model of Bacillus amyloliquefaciens subsp. plantarum CAU B946. It holds 16 reactions and 11 genes.
The model assigns no subsystems; reactions are grouped by the KEGG pathway of their KEGG reaction, so a group may be only a fragment of its pathway. Arrows are two-way because the pipeline did not curate directions.

reaction | equation | compartment | EC | gene rule | PMID
MNXR55085_i: L-aspartate:oxygen oxidoreductase | H(+) + hydrogen peroxide + Iminoaspartate <-> dioxygen + L-aspartate(1-) | intracellular | 1.4.3.16 | BACAU_2508 | -
MNXR60407_i: L-aspartate:NADP+ oxidoreductase (deaminating) | H(+) + H(+) + Iminoaspartate + NADPH <-> L-aspartate(1-) + NADP(+) | intracellular | 1.4.1.21 | BACAU_2508 | -
MNXR55081_i: L-aspartate:NAD+ oxidoreductase (deaminating) | H(+) + H(+) + NADH(2-) + Iminoaspartate <-> L-aspartate(1-) + NAD(+) | intracellular | 1.4.1.21 | BACAU_2508 | -
MNXR3769_i: deamido-NAD+:ammonia ligase (AMP-forming) | H(+) + diphosphate(3-) + AMP + NAD(+) <-> NH4(+) + ATP + deamido-NAD(2-) | intracellular | 6.3.1.5, 6.3.5.1 | BACAU_0279 | -
MNXR3836_i: ATP:nicotinamide-nucleotide adenylyltransferase | H(+) + nicotinate beta-D-ribonucleotide + ATP <-> diphosphate(3-) + deamido-NAD(2-) | intracellular | 2.7.7.1, 2.7.7.18 | BACAU_2407 | -
MNXR33034_i: Deamido-NAD+:L-glutamine amido-ligase (AMP-forming) | H2O + ATP + deamido-NAD(2-) + L-glutamine zwitterion <-> H(+) + diphosphate(3-) + AMP + NAD(+) + L-glutamate | intracellular | 6.3.1.5, 6.3.5.1 | BACAU_0279 | -
MNXR3827_i: ATP:nicotinamide-nucleotide adenylyltransferase | H(+) + ATP + beta-nicotinamide D-ribonucleotide <-> diphosphate(3-) + NAD(+) | intracellular | 2.7.7.1, 2.7.7.18 | BACAU_2407 | -
MNXR3759_i: ATP:NAD+ 2'-phosphotransferase | H(+) + NADP(+) + ADP <-> ATP + NAD(+) | intracellular | 2.7.1.23 | BACAU_1123 or BACAU_2665 | -
MNXR3771_i: NADPH:NAD+ oxidoreductase | NADPH + NAD(+) <-> NADH(2-) + NADP(+) | intracellular | 1.6.1.1, 1.6.1.2 | BACAU_1123 or BACAU_2665 | -
MNXR55770_i: Nicotinate-nucleotide:pyrophosphate phosphoribosyltransferase (carboxylating) | 2 H(+) + 5-phosphoribosyl diphosphate + quinolinate(2-) <-> diphosphate(3-) + CO(2) + nicotinate beta-D-ribonucleotide | intracellular | 2.4.2.19 | BACAU_2507 | -
MNXR3870_i: Nicotinate D-ribonucleotide phosphohydrolase | nicotinate beta-D-ribonucleotide + H2O <-> beta-D-ribosylnicotinate + phosphate | intracellular | 3.1.3.5 | BACAU_0905 | -
MNXR3856_i: Nicotinate D-ribonucleoside:orthophosphate ribosyltransferase | H(+) + nicotinate + alpha-D-ribose 1-phosphate(2-) <-> beta-D-ribosylnicotinate + phosphate | intracellular | 2.4.2.1 | BACAU_1943 or BACAU_2170 | -
MNXR55749_i: Nicotinate D-ribonucleotide:diphosphate phosphoribosyltransferase | H(+) + nicotinate + 5-phosphoribosyl diphosphate <-> diphosphate(3-) + nicotinate beta-D-ribonucleotide | intracellular | 2.4.2.11 | BACAU_2910 | -
MNXR55871_i: glycerone phosphate:iminosuccinate alkyltransferase (cyclizing) | Iminoaspartate + glycerone phosphate <-> 2 H2O + quinolinate(2-) + phosphate | intracellular | 2.5.1.72 | BACAU_2506 | -
MNXR15016_i: Nicotinamide ribonucleotide phosphohydrolase | H2O + beta-nicotinamide D-ribonucleotide <-> beta-nicotinamide D-riboside + phosphate | intracellular | 3.1.3.5 | BACAU_0905 | -
MNXR4360_i: N-Ribosylnicotinamide:orthophosphate ribosyltransferase | H(+) + nicotinamide + alpha-D-ribose 1-phosphate(2-) <-> beta-nicotinamide D-riboside + phosphate | intracellular | 2.4.2.1 | BACAU_1943 or BACAU_2170 | -